Cardiolipin Biosynthesis CL(12:0/i-12:0/i-13:0/18:2(9Z,11Z)) (SMP0192953)

Organism: Homo sapiens
Category: Metabolite Pathway / Metabolic

Reactions among these elements:
1. Dihydroxyacetone phosphate + NADH => Glycerol 3-phosphate + NAD; catalysed by Glycerol-3-phosphate dehydrogenase [NAD(+)], cytoplasmic (GPD1)
2. Lauroyl-CoA + Glycerol 3-phosphate => Coenzyme A + LysoPA(12:0/0:0); catalysed by Glycerol-3-phosphate acyltransferase (GPAM), glycerol-3-phosphate acyltransferase

Proteins:
Glycerol-3-phosphate dehydrogenase [NAD(+)], cytoplasmic (GPD1, P21695); 1-Acyl-sn-glycerol-3-phosphate acyltransferase epsilon (AGPAT5, Q9NUQ2); Phosphatidate cytidylyltransferase 2 (CDS2, O95674); CDP-diacylglycerol--glycerol-3-phosphate 3-phosphatidyltransferase, mitochondrial (PGS1, Q32NB8); Phosphatidylglycerophosphatase and protein-tyrosine phosphatase 1 (PTPMT1, Q8WUK0); Cardiolipin synthase (CRLS1, Q9UJA2); Glycerol-3-phosphate acyltransferase

Genes in the diagram:
GPAM

Metabolites:
CDP-DG(i-13:0/18:2(9Z,11Z)); Coenzyme A; Cytidine monophosphate; Cytidine triphosphate; Dihydroxyacetone phosphate; Glycerol 3-phosphate; Hydrogen Ion; Isododecanoyl-CoA; Lauroyl-CoA; LysoPA(12:0/0:0); NAD; NADH; PG(16:0/16:0); Phosphate; Pyrophosphate; Water

Summary:
Cardiolipin (CL) is an important component of the inner mitochondrial membrane where it constitutes about 20% of the total lipid composition. It is essential for the optimal function of numerous enzymes that are involved in mitochondrial energy metabolism (Wikipedia). Cardiolipin biosynthesis occurs mainly in the mitochondria, but there also exists an alternative synthesis route for CDP-diacylglycerol that takes place in the endoplasmic reticulum. This second route may supplement this pathway. All membrane-localized enzymes are coloured dark green in the image. First, dihydroxyacetone phosphate (or glycerone phosphate) from glycolysis is used by the cytosolic enzyme glycerol-3-phosphate dehydrogenase [NAD(+)] to synthesize sn-glycerol 3-phosphate. Second, the mitochondrial outer membrane enzyme glycerol-3-phosphate acyltransferase esterifies an acyl-group to the sn-1 position of sn-glycerol 3-phosphate to form 1-acyl-sn-glycerol 3-phosphate (lysophosphatidic acid or LPA). Third, the enzyme 1-acyl-sn-glycerol-3-phosphate acyltransferase converts LPA into phosphatidic acid (PA or 1,2-diacyl-sn-glycerol 3-phosphate) by esterifying an acyl-group to the sn-2 position of the glycerol backbone. PA is then transferred to the inner mitochondrial membrane to continue cardiolipin synthesis. Fourth, magnesium-dependent phosphatidate cytidylyltransferase catalyzes the conversion of PA into CDP-diacylglycerol. Fifth, CDP-diacylglycerol--glycerol-3-phosphate 3-phosphatidyltransferase synthesizes phosphatidylglycerophosphate (PGP). Sixth, phosphatidylglycerophosphatase and protein-tyrosine phosphatase dephosphorylates PGP to form phosphatidylglycerol (PG). Last, cardiolipin synthase catalyzes the synthesis of cardiolipin by transferring a phosphatidyl group from a second CDP-diacylglycerol to PG. It requires a divalent metal cation cofactor.

References:
PMID 16678169, PMID 21173190, PMID 22409430, PMID 16460752, PMID 24549054, PMID 7772607, PMID 14702039, PMID 17974005